AGORA 1.03 Aeromonas veronii B565: Folate metabolism
Organism: Aeromonas veronii B565
30 reactions and 27 genes.

- chorismate + L-glutamine → 4-amino-4-deoxychorismate + L-glutamate(1-) in the cytosol. 4-amino-4-deoxychorismate synthase (EC 2.6.1.85), encoded by 998088.4.peg.2047 or 998088.4.peg.995.
- 4-amino-4-deoxychorismate → 4-Aminobenzoate + H+ + pyruvate in the cytosol. 4-aminobenzoate synthase (EC 4.1.3.38), encoded by 998088.4.peg.2047 or 998088.4.peg.995.
- 2-Amino-4-hydroxy-6-hydroxymethyl-7,8-dihydropteridine + 4-Aminobenzoate → Dihydropteroate + H2O in the cytosol. dihydropteroate synthase, encoded by g.3886.peg.2732.
- ATP + Dihydropteroate + L-glutamate(1-) → ADP + 7,8-Dihydrofolate + H+ + phosphate in the cytosol. dihydrofolate synthase (EC 6.3.2.12, 6.3.2.17), encoded by 998088.4.peg.1585.
- 7,8-Dihydrofolate + NADP+ ⇌ Folate + NADPH in the cytosol. dihydrofolate reductase, encoded by g.3886.peg.3450 or g.3886.peg.3929.
- 7,8-Dihydrofolate + H+ + NADPH ⇌ NADP+ + 5,6,7,8-Tetrahydrofolate in the cytosol. Dihydrofolate Reductase (EC 1.5.1.3), encoded by 998088.4.peg.3804 or 998088.4.peg.891.
- ATP + 4 L-glutamate(1-) + 5,6,7,8-Tetrahydrofolate → pentaglutamyl folate (THF) + ADP + 3 H2O + H+ + phosphate in the cytosol. Folylpolyglutamate Synthetase, encoded by 998088.4.peg.1585.
- ATP + L-glutamate(1-) + 5,6,7,8-Tetrahydrofolate → ADP + H+ + phosphate + Tetrahydrofolyl-[Glu](2) in the cytosol. TetrahydrofolateL-glutamate gamma-ligase (ADP-forming) (EC 6.3.2.17), encoded by g.3886.peg.72 and g.3886.peg.72.
- ATP + Formate + 5,6,7,8-Tetrahydrofolate → 10-Formyltetrahydrofolate + ADP + phosphate in the cytosol. Formate-Tetrahydrofolate Ligase, encoded by g.3886.peg.55.
- 10-Formyltetrahydrofolate + ATP + 4 L-glutamate(1-) → 10-formyltetrahydrofolate-[Glu](5) + ADP + 3 H2O + H+ + phosphate in the cytosol. Folylpolyglutamate Synthetase (10Fthf), encoded by g.3886.peg.72 and g.3886.peg.72.
- 10-Formyltetrahydrofolate + H2O → Formate + H+ + 5,6,7,8-Tetrahydrofolate in the cytosol. formyltetrahydrofolate deformylase (EC 3.5.1.10), encoded by g.3886.peg.57.
- 5-Formiminotetrahydrofolate + L-glutamate(1-) ⇌ N-Formimidoyl-L-glutamate + H+ + 5,6,7,8-Tetrahydrofolate in the cytosol. Glutamate formiminotransferase (EC 2.1.2.5) @ Glutamate formyltransferase, encoded by g.3886.peg.3843.
- Glycine + NAD+ + 5,6,7,8-Tetrahydrofolate → CO2 + 5,10-Methylenetetrahydrofolate + NADH + Ammonium in the cytosol. Glycine Cleavage System (EC 1.4.4.2, 1.8.1.4, 2.1.2.10), encoded by g.3886.peg.1390.
- 5-Methyltetrahydrofolate + NADP+ ⇌ 2 H+ + 5,10-Methylenetetrahydrofolate + NADPH in the cytosol. methylenetetrahydrofolate reductase NADPH2, encoded by g.3886.peg.3899.
- 5,10-Methylenetetrahydrofolate + NADP+ ⇌ 5,10-Methenyltetrahydrofolate + NADPH in the cytosol. Methylenetetrahydrofolate Dehydrogenase (NADP) (EC 1.5.1.5), encoded by g.3886.peg.1131 and g.3886.peg.1131.
- 5-formyltetrahydrofolate(2-) + H+ ⇌ H2O + 5,10-Methenyltetrahydrofolate in the cytosol. aminomethyltransferase, encoded by g.3886.peg.1390.
- H2O + 5,10-Methenyltetrahydrofolate ⇌ 10-Formyltetrahydrofolate + H+ in the cytosol. Methenyltetrahydrofolate Cyclohydrolase (EC 1.5.1.15, 3.5.4.9), encoded by g.3886.peg.55 or (g.3886.peg.1131 and g.3886.peg.1131).
- 5-Methyltetrahydrofolate + NAD+ ⇌ 2 H+ + 5,10-Methylenetetrahydrofolate + NADH in the cytosol. 5-Methyltetrahydrofolate:NAD+ Oxidoreductase / Ec:1.5.1.20, encoded by g.3886.peg.3899.
- 4-Aminobenzoate + 6-hydroxymethyl-dihydropterin pyrophosphate → Dihydropteroate + Diphosphate in the cytosol. dihydropteroate synthase (EC 2.5.1.15), encoded by 998088.4.peg.3225.
- 2-Amino-4-hydroxy-6-hydroxymethyl-7,8-dihydropteridine diphosphate + 4-Aminobenzoate → Dihydropteroate + Diphosphate in the cytosol. dihydropteroate synthase (EC 2.5.1.15), encoded by g.3886.peg.2732.
- 7,8-dihydroneopterin 3-triphosphate(4-) + 3 H2O → Dihydroneopterin + 2 H+ + 3 phosphate in the cytosol. alkaline phosphatase (Dihydroneopterin) (EC 3.1.3.1), encoded by g.3886.peg.1278 or g.3886.peg.1943.
- Dihydroneopterin → 2-Amino-4-hydroxy-6-hydroxymethyl-7,8-dihydropteridine + glycolaldehyde in the cytosol. dihydroneopterin aldolase, encoded by g.3886.peg.3441.
- 2-Amino-4-hydroxy-6-hydroxymethyl-7,8-dihydropteridine + ATP → 2-Amino-4-hydroxy-6-hydroxymethyl-7,8-dihydropteridine diphosphate + AMP + H+ in the cytosol. 2-amino-4-hydroxy-6-hydroxymethyldihydropteridine diphosphokinase, encoded by g.3886.peg.3200 or g.3886.peg.3264.
- Dihydroneopterin → 6-hydroxymethyl dihydropterin + glycolaldehyde in the cytosol. dihydroneopterin aldolase, encoded by 998088.4.peg.384.
- 6-hydroxymethyl dihydropterin + ATP → 6-hydroxymethyl-dihydropterin pyrophosphate + AMP + H+ in the cytosol. 6-hydroxymethyl-dihydropterin pyrophosphokinase (EC 2.7.6.3), encoded by 998088.4.peg.383 or 998088.4.peg.676.
- 5-formyltetrahydrofolate(2-) + ATP → ADP + 5,10-Methenyltetrahydrofolate + phosphate in the cytosol. 5-Formethyltetrahydrofolate Cyclo-Ligase (EC 6.3.3.2), encoded by g.3886.peg.676 or g.3886.peg.3462.
- GTP + H2O → Formamidopyrimidine nucleoside triphosphate in the cytosol. GTP 7, 8-8, 9-Dihydrolase (EC 3.5.4.16), encoded by g.3886.peg.120.
- Formamidopyrimidine nucleoside triphosphate + H2O → 2,5-Diaminopyrimidine nucleoside triphosphate + Formate + H+ in the cytosol. Formamidopyrimidine Nucleoside Triphosphate 7, 8-8, 9-Dihydrolase (EC 3.5.4.16), encoded by g.3886.peg.120.
- 2,5-Diaminopyrimidine nucleoside triphosphate → 2,5-Diamino-6-(5-triphosphoryl-3,4-trihydroxy-2-oxopentyl)- amino-4-oxopyrimidine in the cytosol. GTP 7, 8-8, 9-Dihydrolase (EC 3.5.4.16), encoded by g.3886.peg.120.
- 7,8-dihydroneopterin 3-triphosphate(4-) + H2O → 2,5-Diamino-6-(5-triphosphoryl-3,4-trihydroxy-2-oxopentyl)- amino-4-oxopyrimidine in the cytosol. 2-Amino-4-Hydroxy-6- (Erythro-1, 2, 3-Trihydroxypropyl) Dihydropteridine Triphosphate 7, 8-8, 9-Dihydrolase (EC 3.5.4.16), encoded by g.3886.peg.120.